# Valine, leucine and isoleucine biosynthesis - Burkholderia pseudomallei NAU35A-3
KEGG pathway bpsa00290
Organism: Burkholderia pseudomallei NAU35A-3 (Prokaryotes > Bacteria > Betaproteobacteria > Burkholderia)
Derived from the reference map by orthology, which does not show that the pathway is active here.
Class: Metabolism > Amino acid metabolism

[Valine/isoleucine biosynthesis, pyruvate => valine / 2-oxobutanoate => isoleucine (module M00019, complete in this genome)]
Step 1: Pyruvate => (S)-2-Acetolactate. (S)-2-Acetolactate + CO2 <=> 2 Pyruvate (R00226, EC 2.2.1.6). Catalysed by acetolactate synthase I/II/III large subunit: ilvB (BBU_1009), BBU_2169, BBU_4131, BBU_5129, BBU_5635; acetolactate synthase I/III small subunit: ilvN (BBU_1008).
Step 2: (S)-2-Acetolactate <=> 3-Hydroxy-3-methyl-2-oxobutanoic acid (R05071, EC 1.1.1.86). Catalysed by ketol-acid reductoisomerase: ilvC (BBU_1007), BBU_5814.
Step 3: 3-Hydroxy-3-methyl-2-oxobutanoic acid <=> (R)-2,3-Dihydroxy-3-methylbutanoate. (R)-2,3-Dihydroxy-3-methylbutanoate + NADP+ <=> 3-Hydroxy-3-methyl-2-oxobutanoic acid + NADPH + H+ (R04440, EC 1.1.1.86). Catalysed by ketol-acid reductoisomerase: ilvC, BBU_5814.
  Alternative to steps 2-3: (S)-2-Acetolactate => (R)-2,3-Dihydroxy-3-methylbutanoate. (R)-2,3-Dihydroxy-3-methylbutanoate + NADP+ <=> (S)-2-Acetolactate + NADPH + H+ (R04439, EC 1.1.1.86). Catalysed by ketol-acid reductoisomerase: ilvC, BBU_5814.
Step 4: (R)-2,3-Dihydroxy-3-methylbutanoate => 3-Methyl-2-oxobutanoic acid. (R)-2,3-Dihydroxy-3-methylbutanoate <=> 3-Methyl-2-oxobutanoic acid + H2O (R04441, EC 4.2.1.9). Catalysed by dihydroxy-acid dehydratase: ilvD (BBU_1210).
Step 5: 3-Methyl-2-oxobutanoic acid => L-Valine. L-Valine + 2-Oxoglutarate <=> 3-Methyl-2-oxobutanoic acid + L-Glutamate (R01214, EC 2.6.1.42). Catalysed by branched-chain amino acid aminotransferase: ilvE (BBU_1386), ilvE (BBU_4204).
Step 6: New starting compound: 2-Oxobutanoate => (S)-2-Aceto-2-hydroxybutanoate. Pyruvate + 2-Oxobutanoate <=> (S)-2-Aceto-2-hydroxybutanoate + CO2 (R08648, EC 2.2.1.6). Catalysed by acetolactate synthase I/II/III large subunit: ilvB, BBU_2169, BBU_4131, BBU_5129, BBU_5635; acetolactate synthase I/III small subunit: ilvN.
Step 7: (S)-2-Aceto-2-hydroxybutanoate <=> (R)-3-Hydroxy-3-methyl-2-oxopentanoate (R05069, EC 1.1.1.86). Catalysed by ketol-acid reductoisomerase: ilvC, BBU_5814.
Step 8: (R)-3-Hydroxy-3-methyl-2-oxopentanoate <=> (R)-2,3-Dihydroxy-3-methylpentanoate. (R)-2,3-Dihydroxy-3-methylpentanoate + NADP+ <=> (R)-3-Hydroxy-3-methyl-2-oxopentanoate + NADPH + H+ (R05068, EC 1.1.1.86). Catalysed by ketol-acid reductoisomerase: ilvC, BBU_5814.
Step 9: (R)-2,3-Dihydroxy-3-methylpentanoate => (S)-3-Methyl-2-oxopentanoic acid. (R)-2,3-Dihydroxy-3-methylpentanoate <=> (S)-3-Methyl-2-oxopentanoic acid + H2O (R05070, EC 4.2.1.9). Catalysed by dihydroxy-acid dehydratase: ilvD.
Step 10: (S)-3-Methyl-2-oxopentanoic acid => L-Isoleucine. L-Isoleucine + 2-Oxoglutarate <=> (S)-3-Methyl-2-oxopentanoic acid + L-Glutamate (R02199, EC 2.6.1.42). Catalysed by branched-chain amino acid aminotransferase: ilvE.

[Leucine biosynthesis, 2-oxoisovalerate => 2-oxoisocaproate (module M00432, complete in this genome)]
Step 1: 3-Methyl-2-oxobutanoic acid + Acetyl-CoA => alpha-Isopropylmalate. alpha-Isopropylmalate + CoA <=> Acetyl-CoA + 3-Methyl-2-oxobutanoic acid + H2O (R01213, EC 2.3.3.13). Catalysed by 2-isopropylmalate synthase: leuA (BBU_1004), leuA (BBU_1613).
Step 2: alpha-Isopropylmalate <=> (2R,3S)-3-Isopropylmalate. alpha-Isopropylmalate <=> 2-Isopropylmaleate + H2O (R03968, EC 4.2.1.33). Catalysed by 3-isopropylmalate/(R)-2-methylmalate dehydratase large subunit: leuC (BBU_4319); 3-isopropylmalate/(R)-2-methylmalate dehydratase small subunit: leuD (BBU_4321). Then: (2R,3S)-3-Isopropylmalate <=> 2-Isopropylmaleate + H2O (R04001, EC 4.2.1.33). Catalysed by 3-isopropylmalate/(R)-2-methylmalate dehydratase large subunit: leuC; 3-isopropylmalate/(R)-2-methylmalate dehydratase small subunit: leuD.
Step 3: (2R,3S)-3-Isopropylmalate => 4-Methyl-2-oxopentanoate. (2R,3S)-3-Isopropylmalate + NAD+ <=> (2S)-2-Isopropyl-3-oxosuccinate + NADH + H+ (R04426, EC 1.1.1.85). Catalysed by 3-isopropylmalate dehydrogenase: leuB (BBU_4322). Then: 4-Methyl-2-oxopentanoate + CO2 <=> (2S)-2-Isopropyl-3-oxosuccinate (R01652). Non-enzymatic.

[Isoleucine biosynthesis, pyruvate => 2-oxobutanoate (module M00535, partly present)]
Step 1: Pyruvate => (R)-2-Methylmalate. Reaction R07399. No gene is listed for this step.
Step 2: (R)-2-Methylmalate => 2-Methylmaleate. (R)-2-Methylmalate <=> 2-Methylmaleate + H2O (R03896, EC 4.2.1.35). Catalysed by 3-isopropylmalate/(R)-2-methylmalate dehydratase large subunit: leuC; 3-isopropylmalate/(R)-2-methylmalate dehydratase small subunit: leuD.
Step 3: 2-Methylmaleate => D-erythro-3-Methylmalate. 2-Methylmaleate + H2O <=> D-erythro-3-Methylmalate (R03898, EC 4.2.1.35). Catalysed by 3-isopropylmalate/(R)-2-methylmalate dehydratase large subunit: leuC; 3-isopropylmalate/(R)-2-methylmalate dehydratase small subunit: leuD.
Step 4: D-erythro-3-Methylmalate => 2-Oxobutanoate. 2-Oxobutanoate + CO2 + NADH + H+ <=> D-erythro-3-Methylmalate + NAD+ (R00994, EC 1.1.1.85). Catalysed by 3-isopropylmalate dehydrogenase: leuB.

[Further reactions]
  L-Threonine => 2-Oxobutanoate. L-Threonine <=> 2-Oxobutanoate + Ammonia (R00996, EC 4.3.1.19). Catalysed by threonine dehydratase: ilvA (BBU_1518), ilvA (BBU_4772), psdht (BBU_65).
  3-Methyl-2-oxobutanoic acid <=> L-Valine. L-Valine + Pyruvate <=> 3-Methyl-2-oxobutanoic acid + L-Alanine (R01215, EC 2.6.1.66). Catalysed by alanine-synthesizing transaminase: BBU_173.
  L-Leucine <=> 4-Methyl-2-oxopentanoate. L-Leucine + 2-Oxoglutarate <=> 4-Methyl-2-oxopentanoate + L-Glutamate (R01090, EC 2.6.1.42). Catalysed by branched-chain amino acid aminotransferase: ilvE.

[Modules complete in this genome]
  Valine/isoleucine biosynthesis, pyruvate => valine / 2-oxobutanoate => isoleucine (M00019)
  Isoleucine biosynthesis, threonine => 2-oxobutanoate => isoleucine (M00570)
  Leucine biosynthesis, 2-oxoisovalerate => 2-oxoisocaproate (M00432)
